De Novo Triacylglycerol Biosynthesis TG(15:0/18:3(6Z,9Z,12Z)/18:4(6Z,9Z,12Z,15Z)) (SMP0073663, PW074679)

Organism: Bos taurus
Category: Metabolic

Summary:
A triglyceride (TG, triacylglycerol, TAG, or triacylglyceride) is an ester derived from glycerol and three fatty acids. Triglycerides are the main constituents of body fat in humans and other animals, as well as vegetable fat. They are also present in the blood to enable the bidirectional transference of adipose fat and blood glucose from the liver, and are a major component of human skin oils (Wikipedia). De novo biosynthesis of triglycerides is also known as the phosphatidic acid pathway, and it is mainly associated with the liver and adipose tissue. All membrane-localized enzymes are coloured dark green in the image. First, dihydroxyacetone phosphate (or glycerone phosphate) from glycolysis is used by the cytosolic enzyme glycerol-3-phosphate dehydrogenase [NAD(+)] to synthesize sn-glycerol 3-phosphate. Second, the mitochondrial outer membrane enzyme glycerol-3-phosphate acyltransferase esterifies an acyl-group to the sn-1 position of sn-glycerol 3-phosphate to form 1-acyl-sn-glycerol 3-phosphate (lysophosphatidic acid or LPA). The next three steps are localized to the endoplasmic reticulum membrane. The enzyme 1-acyl-sn-glycerol-3-phosphate acyltransferase converts LPA into phosphatidic acid (1,2-diacyl-sn-glycerol 3-phosphate) by esterifying an acyl-group to the sn-2 position of the glycerol backbone. Next, magnesium-dependent phosphatidate phosphatase catalyzes the conversion of phosphatidic acid into diacylglycerol. Last, the enzyme diacylglycerol O-acyltransferase synthesizes triacylglycerol from diacylglycerol and a fatty acyl-CoA.

Reactions and transport:
1. NADH + Dihydroxyacetone phosphate + Hydrogen Ion => NAD + Glycerol 3-phosphate; catalyst: Glycerol-3-phosphate dehydrogenase [NAD(+)], cytoplasmic (GPD1)
2. Pentadecanoyl-CoA + Glycerol 3-phosphate => Coenzyme A + LPA(15:0/0:0); catalyst: Dihydroxyacetone phosphate acyltransferase (GNPAT)
3. Transport: LPA(15:0/0:0) [Mitochondrial Outer Membrane] => LPA(15:0/0:0) [Endoplasmic Reticulum Membrane]
4. LPA(15:0/0:0) + gamma-Linolenoyl-CoA => Coenzyme A + PA(15:0/18:3(6Z,9Z,12Z)); catalyst: 1-acyl-sn-glycerol-3-phosphate acyltransferase alpha (AGPAT1)
5. PA(15:0/18:3(6Z,9Z,12Z)) + Water => DG(15:0/18:3(6Z,9Z,12Z)/0:0) + Phosphate; catalyst: Lipin 1 (LPIN1)
6. DG(15:0/18:3(6Z,9Z,12Z)/0:0) + Stearidonoyl-CoA => Coenzyme A + TG(15:0/18:3(6Z,9Z,12Z)/18:4(6Z,9Z,12Z,15Z)); catalyst: Diacylglycerol O-acyltransferase 1 (DGAT1)

Linked pathways:
Glycolysis via Dihydroxyacetone phosphate

Proteins:
Glycerol-3-phosphate dehydrogenase [NAD(+)], cytoplasmic (GPD1, Q5EA88); Dihydroxyacetone phosphate acyltransferase (GNPAT, A4IF87); Lipin 1 (LPIN1, E1BPE8); Diacylglycerol O-acyltransferase 1 (DGAT1, Q8MK44); 1-acyl-sn-glycerol-3-phosphate acyltransferase alpha (AGPAT1, Q95JH2)

Metabolites:
Coenzyme A; DG(15:0/18:3(6Z,9Z,12Z)/0:0); Dihydroxyacetone phosphate; Glycerol 3-phosphate; Hydrogen Ion; LPA(15:0/0:0); NAD; NADH; PA(15:0/18:3(6Z,9Z,12Z)); Pentadecanoyl-CoA; Phosphate; Stearidonoyl-CoA; TG(15:0/18:3(6Z,9Z,12Z)/18:4(6Z,9Z,12Z,15Z)); Water; gamma-Linolenoyl-CoA